One subsystem of KBase model GCF_000832305.1, a genome-scale metabolic model of Cupriavidus basilensis: 112 reactions and 25 genes.
The model file names no subsystems; reactions are grouped by the subsystem or pathway that their identifiers have in BiGG, VMH, KEGG or MetaCyc, so a group may be only a fragment of its pathway.

1. Lysophospholipase L1 (2-acylglycerophosphoethanolamine, n-C16:1) (periplasm), EC 3.1.1.5
   H2O + 1-Acyl-sn-glycero-3-phosphoethanolamine hexadec-9-enoyl ⇌ H+ + Glycerophosphoethanolamine + hexadecenoate  (cytosol)
   Genes: RR42_RS32925 and RR42_RS22960 and RR42_RS22200 and RR42_RS20295

2. Lysophospholipase L2 (2-acylglycerophosphoethanolamine, n-C12:0), EC 3.1.1.5
   H2O + 2-Acyl-sn-glycero-3-phosphoethanolamine dodecanoyl ⇌ H+ + Glycerophosphoethanolamine + ddca  (cytosol)
   Genes: RR42_RS32925 and RR42_RS22960 and RR42_RS22200 and RR42_RS20295

3. Lysophospholipase L1 (2-acylglycerophosphoethanolamine, n-C18:1) (periplasm), EC 3.1.1.5
   H2O + L-2-Lysophosphatidylethanolamine ⇌ H+ + Glycerophosphoethanolamine + octadecenoate  (cytosol)
   Genes: RR42_RS32925 and RR42_RS22960 and RR42_RS22200 and RR42_RS20295

4. Lysophospholipase L2 (2-acylglycerophosphoethanolamine, n-C16:0), EC 3.1.1.5
   H2O + 2-Acyl-sn-glycero-3-phosphoethanolamine (n-C16:0) ⇌ H+ + Palmitate + Glycerophosphoethanolamine  (cytosol)
   Genes: RR42_RS32925 and RR42_RS22960 and RR42_RS22200 and RR42_RS20295

5. Lysophospholipase L1 (2-acylglycerophosphotidate, n-C16:0) (periplasm), EC 3.1.1.5
   H2O + 1-hexadecanoyl-sn-glycerol 3-phosphate ⇌ 2 H+ + Glycerol-3-phosphate + Palmitate  (cytosol)
   Genes: RR42_RS32925 and RR42_RS22960 and RR42_RS22200 and RR42_RS20295

6. Lysophospholipase L2 (2-acylglycerophosphotidate, n-C12:0), EC 3.1.1.5
   H2O + 2-dodecanoyl-sn-glycerol 3-phosphate ⇌ 2 H+ + Glycerol-3-phosphate + ddca  (cytosol)
   Genes: RR42_RS32925 and RR42_RS22960 and RR42_RS22200 and RR42_RS20295

7. Lysophospholipase L1 (2-acylglycerophosphotidate, n-C12:0) (periplasm), EC 3.1.1.5
   H2O + 1-dodecanoyl-sn-glycerol 3-phosphate ⇌ H+ + Glycerol-3-phosphate + ddca  (cytosol)
   Genes: RR42_RS32925 and RR42_RS22960 and RR42_RS20295 and RR42_RS22200

8. Lysophospholipase L2 (2-acylglycerophosphotidate, n-C18:1), EC 3.1.1.5
   H2O + 2-octadec-11-enoyl-sn-glycerol 3-phosphate ⇌ 2 H+ + Glycerol-3-phosphate + octadecenoate  (cytosol)
   Genes: RR42_RS32925 and RR42_RS22960 and RR42_RS20295 and RR42_RS22200

9. Lysophospholipase L1 (2-acylglycerophosphotidate, n-C18:1) (periplasm), EC 3.1.1.5
   H2O + 1-octadec-11-enoyl-sn-glycerol 3-phosphate ⇌ 2 H+ + Glycerol-3-phosphate + octadecenoate  (cytosol)
   Genes: RR42_RS32925 and RR42_RS22960 and RR42_RS22200 and RR42_RS20295

10. sn-Glycerol-3-phosphate:NADP+ 2-oxidoreductase, EC 1.1.1.94
   NADP + Glycerol-3-phosphate ⇌ NADPH + H+ + Glycerone-phosphate  (cytosol)
   Genes: RR42_RS01845

11. sn-Glycerol-3-phosphate:NAD+ 2-oxidoreductase, EC 1.1.1.8, 1.1.1.94
   NAD + Glycerol-3-phosphate ⇌ NADH + H+ + Glycerone-phosphate  (cytosol)
   Genes: RR42_RS01845

12. sn-Glycerol-3-phosphate:(acceptor) 2-oxidoreductase, EC 1.1.5.3, 1.1.99.5
   FAD + H+ + Glycerol-3-phosphate ⇌ Glycerone-phosphate + FADH2  (cytosol)
   Genes: RR42_RS13815

13. glycerol-3-phosphate acyltransferase (C18:0), EC 2.3.1.15
   H+ + Glycerol-3-phosphate + Octadecanoyl-ACP → ACP + 1-octadecanoyl-sn-glycerol 3-phosphate  (cytosol)
   Genes: RR42_RS14115 and RR42_RS03335

14. Lysophospholipase L1 (2-acylglycerophosphotidate, n-C18:0) (periplasm), EC 3.1.1.5
   H2O + 1-octadecanoyl-sn-glycerol 3-phosphate ⇌ H+ + Glycerol-3-phosphate + ocdca  (cytosol)
   Genes: RR42_RS32925 and RR42_RS22960 and RR42_RS22200 and RR42_RS20295

15. Phosphatidylglycerol synthase (n-C16:0), EC 2.7.8.5
   Glycerol-3-phosphate + CDP-1,2-dihexadecanoylglycerol ⇌ CMP + Phosphatidylglycerophosphate dihexadecanoyl  (cytosol)
   Genes: RR42_RS31035 and RR42_RS13995 and RR42_RS22425

16. phosphatidylglycerol phosphate phosphatase (n-C16:0), EC 3.1.3.27
   H2O + Phosphatidylglycerophosphate dihexadecanoyl → Phosphate + H+ + Phosphatidylglycerol dihexadecanoyl  (cytosol)
   Genes: RR42_RS17620

17. Phosphatidylglycerol synthase (n-C18:1), EC 2.7.8.5
   Glycerol-3-phosphate + CDP-1,2-dioctadec-11-enoylglycerol ⇌ CMP + Phosphatidylglycerophosphate dioctadec-11-enoyl  (cytosol)
   Genes: RR42_RS31035 and RR42_RS13995 and RR42_RS22425

18. phosphatidylglycerol phosphate phosphatase (n-C18:1), EC 3.1.3.27
   H2O + Phosphatidylglycerophosphate dioctadec-11-enoyl → Phosphate + H+ + Phosphatidylglycerol dioctadec-11-enoyl  (cytosol)
   Genes: RR42_RS17620

19. Lysophospholipase L2 (2-acylglycerophosphotidate, n-C18:0), EC 3.1.1.5
   H2O + 2-octadecanoyl-sn-glycerol 3-phosphate ⇌ 2 H+ + Glycerol-3-phosphate + ocdca  (cytosol)
   Genes: RR42_RS32925 and RR42_RS22960 and RR42_RS20295 and RR42_RS22200

20. Lysophospholipase L2 (2-acylglycerophosphotidate, n-C16:1), EC 3.1.1.5
   H2O + 2-hexadec-9-enoyl-sn-glycerol 3-phosphate ⇌ 2 H+ + Glycerol-3-phosphate + hexadecenoate  (cytosol)
   Genes: RR42_RS32925 and RR42_RS22960 and RR42_RS20295 and RR42_RS22200

21. glycerol-3-phosphate acyltransferase (C12:0), EC 2.3.1.15
   Glycerol-3-phosphate + Dodecanoyl-ACP → ACP + 1-dodecanoyl-sn-glycerol 3-phosphate  (cytosol)
   Genes: RR42_RS14115 and RR42_RS03335

22. 1-tetradecanoyl-sn-glycerol 3-phosphate O-acyltransferase (n-C12:0), EC 2.3.1.51
   H+ + Dodecanoyl-ACP + 1-dodecanoyl-sn-glycerol 3-phosphate → ACP + 1,2-didodecanoyl-sn-glycerol 3-phosphate  (cytosol)
   Genes: RR42_RS31015 and RR42_RS15850

23. CDP-diacylglycerol synthetase (n-C12:0), EC 2.7.7.41
   CTP + 1,2-didodecanoyl-sn-glycerol 3-phosphate ⇌ PPi + H+ + CDP-1,2-didodecanoylglycerol  (cytosol)
   Genes: RR42_RS31010 and RR42_RS11850

24. Phosphatidylserine syntase (n-C12:0), EC 2.7.8.8
   L-Serine + CDP-1,2-didodecanoylglycerol → CMP + 2 H+ + phosphatidylserine didodecanoyl  (cytosol)
   Genes: RR42_RS27770 and RR42_RS05455

25. Phosphatidylserine decarboxylase (n-C12:0), EC 4.1.1.65
   2 H+ + phosphatidylserine didodecanoyl ⇌ CO2 + phosphatidylethanolamine didodecanoyl  (cytosol)
   Genes: RR42_RS05450

26. CDP-Diacylglycerol pyrophostatase (n-C12:0), EC 3.6.1.26
   H2O + CDP-1,2-didodecanoylglycerol → CMP + H+ + 1,2-didodecanoyl-sn-glycerol 3-phosphate  (cytosol)
   Genes: RR42_RS27640

27. diacylglycerol kinase (n-C12:0), EC 2.7.1.107
   ATP + 1,2-Diacyl-sn-glycerol didodecanoyl ⇌ ADP + 1,2-didodecanoyl-sn-glycerol 3-phosphate  (cytosol)
   Genes: RR42_RS05395

28. Phosphatidylglycerol synthase (n-C12:0), EC 2.7.8.5
   Glycerol-3-phosphate + CDP-1,2-didodecanoylglycerol ⇌ CMP + Phosphatidylglycerophosphate didodecanoyl  (cytosol)
   Genes: RR42_RS31035 and RR42_RS13995 and RR42_RS22425

29. phosphatidylglycerol phosphate phosphatase (n-C14:0), EC 3.1.3.27
   H2O + Phosphatidylglycerophosphate didodecanoyl → Phosphate + H+ + Phosphatidylglycerol didodecanoyl  (cytosol)
   Genes: RR42_RS17620

30. Phosphatidylglycerol synthase (n-C18:0), EC 2.7.8.5
   Glycerol-3-phosphate + CDP-1,2-dioctadecanoylglycerol ⇌ CMP + Phosphatidylglycerophosphate dioctadecanoyl  (cytosol)
   Genes: RR42_RS31035 and RR42_RS13995 and RR42_RS22425

31. phosphatidylglycerol phosphate phosphatase (n-C18:0), EC 3.1.3.27
   H2O + Phosphatidylglycerophosphate dioctadecanoyl → Phosphate + H+ + Phosphatidylglycerol dioctadecanoyl  (cytosol)
   Genes: RR42_RS17620

32. Lysophospholipase L2 (2-acylglycerophosphotidate, n-C16:0), EC 3.1.1.5
   H2O + 2-hexadecanoyl-sn-glycerol 3-phosphate ⇌ 2 H+ + Glycerol-3-phosphate + Palmitate  (cytosol)
   Genes: RR42_RS32925 and RR42_RS22960 and RR42_RS22200 and RR42_RS20295

33. glycerol-3-phosphate acyltransferase (C14:0), EC 2.3.1.15
   Glycerol-3-phosphate + Myristoyl-ACP → ACP + 1-tetradecanoyl-sn-glycerol 3-phosphate  (cytosol)
   Genes: RR42_RS14115 and RR42_RS03335

34. 1-tetradecanoyl-sn-glycerol 3-phosphate O-acyltransferase (n-C14:0), EC 2.3.1.51
   H+ + Myristoyl-ACP + 1-tetradecanoyl-sn-glycerol 3-phosphate → ACP + 1,2-ditetradecanoyl-sn-glycerol 3-phosphate  (cytosol)
   Genes: RR42_RS31015 and RR42_RS15850

35. CDP-diacylglycerol synthetase (n-C14:0), EC 2.7.7.41
   CTP + 1,2-ditetradecanoyl-sn-glycerol 3-phosphate ⇌ PPi + H+ + CDP-1,2-ditetradecanoylglycerol  (cytosol)
   Genes: RR42_RS31010 and RR42_RS11850

36. Phosphatidylserine syntase (n-C14:0), EC 2.7.8.8
   L-Serine + CDP-1,2-ditetradecanoylglycerol → CMP + 2 H+ + phosphatidylserine ditetradecanoyl  (cytosol)
   Genes: RR42_RS27770 and RR42_RS05455

37. Phosphatidylserine decarboxylase (n-C14:0), EC 4.1.1.65
   2 H+ + phosphatidylserine ditetradecanoyl ⇌ CO2 + phosphatidylethanolamine ditetradecanoyl  (cytosol)
   Genes: RR42_RS05450

38. CDP-Diacylglycerol pyrophostatase (n-C14:0), EC 3.6.1.26
   H2O + CDP-1,2-ditetradecanoylglycerol → CMP + H+ + 1,2-ditetradecanoyl-sn-glycerol 3-phosphate  (cytosol)
   Genes: RR42_RS27640

39. diacylglycerol kinase (n-C14:0), EC 2.7.1.107
   ATP + 1,2-Diacyl-sn-glycerol ditetradecanoyl ⇌ ADP + 1,2-ditetradecanoyl-sn-glycerol 3-phosphate  (cytosol)
   Genes: RR42_RS05395

40. Phosphatidylglycerol synthase (n-C14:0), EC 2.7.8.5
   Glycerol-3-phosphate + CDP-1,2-ditetradecanoylglycerol ⇌ CMP + Phosphatidylglycerophosphate ditetradecanoyl  (cytosol)
   Genes: RR42_RS31035 and RR42_RS13995 and RR42_RS22425

41. phosphatidylglycerol phosphate phosphatase (n-C14:0), EC 3.1.3.27
   H2O + Phosphatidylglycerophosphate ditetradecanoyl → Phosphate + H+ + Phosphatidylglycerol ditetradecanoyl  (cytosol)
   Genes: RR42_RS17620

42. Lysophospholipase L1 (2-acylglycerophosphotidate, n-C14:0) (periplasm), EC 3.1.1.5
   H2O + 1-tetradecanoyl-sn-glycerol 3-phosphate ⇌ H+ + Glycerol-3-phosphate + Myristic acid  (cytosol)
   Genes: RR42_RS32925 and RR42_RS22960 and RR42_RS22200 and RR42_RS20295

43. glycerol-3-phosphate acyltransferase (C18:1), EC 2.3.1.15
   2 H+ + Glycerol-3-phosphate + Octadecenoyl-ACP → ACP + 1-octadec-11-enoyl-sn-glycerol 3-phosphate  (cytosol)
   Genes: RR42_RS14115 and RR42_RS03335

44. 1-octadec-7-enoyl-sn-glycerol 3-phosphate O-acyltransferase (n-C18:1), EC 2.3.1.51
   H+ + Octadecenoyl-ACP + 1-octadec-11-enoyl-sn-glycerol 3-phosphate → ACP + 1,2-dioctadec-11-enoyl-sn-glycerol 3-phosphate  (cytosol)
   Genes: RR42_RS31015 and RR42_RS15850

45. diacylglycerol kinase (n-C18:1), EC 2.7.1.107
   ATP + 1,2-Diacyl-sn-glycerol dioctadec-11-enoyl ⇌ ADP + 1,2-dioctadec-11-enoyl-sn-glycerol 3-phosphate  (cytosol)
   Genes: RR42_RS05395

46. CDP-diacylglycerol synthetase (n-C18:1), EC 2.7.7.41
   CTP + 1,2-dioctadec-11-enoyl-sn-glycerol 3-phosphate ⇌ PPi + H+ + CDP-1,2-dioctadec-11-enoylglycerol  (cytosol)
   Genes: RR42_RS31010 and RR42_RS11850

47. CDP-Diacylglycerol pyrophostatase (n-C18:1), EC 3.6.1.26
   H2O + CDP-1,2-dioctadec-11-enoylglycerol → CMP + H+ + 1,2-dioctadec-11-enoyl-sn-glycerol 3-phosphate  (cytosol)
   Genes: RR42_RS27640

48. Phosphatidylserine syntase (n-C18:1), EC 2.7.8.8
   L-Serine + CDP-1,2-dioctadec-11-enoylglycerol → CMP + 2 H+ + phosphatidylserine dioctadec-11-enoyl  (cytosol)
   Genes: RR42_RS27770 and RR42_RS05455

49. Phosphatidylserine decarboxylase (n-C18:1), EC 4.1.1.65
   2 H+ + phosphatidylserine dioctadec-11-enoyl ⇌ CO2 + phosphatidylethanolamine dioctadec-11-enoyl  (cytosol)
   Genes: RR42_RS05450

50. Phosphatidylglycerol synthase (n-C14:1), EC 2.7.8.5
   Glycerol-3-phosphate + CDP-1,2-ditetradec-7-enoylglycerol ⇌ CMP + Phosphatidylglycerophosphate ditetradec-7-enoyl  (cytosol)
   Genes: RR42_RS31035 and RR42_RS13995 and RR42_RS22425

51. phosphatidylglycerol phosphate phosphatase (n-C14:1), EC 3.1.3.27
   H2O + Phosphatidylglycerophosphate ditetradec-7-enoyl → Phosphate + H+ + Phosphatidylglycerol ditetradec-7-enoyl  (cytosol)
   Genes: RR42_RS17620

52. Lysophospholipase L2 (2-acylglycerophosphotidate, n-C14:0), EC 3.1.1.5
   H2O + 2-tetradecanoyl-sn-glycerol 3-phosphate ⇌ 2 H+ + Glycerol-3-phosphate + Myristic acid  (cytosol)
   Genes: RR42_RS32925 and RR42_RS22960 and RR42_RS22200 and RR42_RS20295

53. glycerol-3-phosphate acyltransferase (C14:1), EC 2.3.1.15
   2 H+ + Glycerol-3-phosphate + Tetradecenoyl-ACP → ACP + 1-tetradec-7-enoyl-sn-glycerol 3-phosphate  (cytosol)
   Genes: RR42_RS14115 and RR42_RS03335

54. Lysophospholipase L1 (2-acylglycerophosphotidate, n-C14:1) (periplasm), EC 3.1.1.5
   H2O + 1-tetradec-7-enoyl-sn-glycerol 3-phosphate → 2 H+ + Glycerol-3-phosphate + tetradecenoate  (cytosol)
   Genes: RR42_RS32925 and RR42_RS22960 and RR42_RS22200 and RR42_RS20295

55. glycerol-3-phosphate acyltransferase (C16:1), EC 2.3.1.15
   2 H+ + Glycerol-3-phosphate + Hexadecenoyl-ACP → ACP + 1-hexadec-9-enoyl-sn-glycerol 3-phosphate  (cytosol)
   Genes: RR42_RS14115 and RR42_RS03335

56. 1-hexadec-7-enoyl-sn-glycerol 3-phosphate O-acyltransferase (n-C16:1), EC 2.3.1.51
   H+ + Hexadecenoyl-ACP + 1-hexadec-9-enoyl-sn-glycerol 3-phosphate → ACP + 1,2-dihexadec-9-enoyl-sn-glycerol 3-phosphate  (cytosol)
   Genes: RR42_RS31015 and RR42_RS15850

57. CDP-diacylglycerol synthetase (n-C16:1), EC 2.7.7.41
   CTP + 1,2-dihexadec-9-enoyl-sn-glycerol 3-phosphate ⇌ PPi + H+ + CDP-1,2-dihexadec-9-enoylglycerol  (cytosol)
   Genes: RR42_RS31010 and RR42_RS11850

58. Phosphatidylserine syntase (n-C16:1), EC 2.7.8.8
   L-Serine + CDP-1,2-dihexadec-9-enoylglycerol → CMP + 2 H+ + phosphatidylserine dihexadec-9-enoyl  (cytosol)
   Genes: RR42_RS27770 and RR42_RS05455

59. Phosphatidylserine decarboxylase (n-C16:1), EC 4.1.1.65
   2 H+ + phosphatidylserine dihexadec-9-enoyl ⇌ CO2 + phosphatidylethanolamine dihexadec-9enoyl  (cytosol)
   Genes: RR42_RS05450

60. CDP-Diacylglycerol pyrophostatase (n-C16:1), EC 3.6.1.26
   H2O + CDP-1,2-dihexadec-9-enoylglycerol → CMP + H+ + 1,2-dihexadec-9-enoyl-sn-glycerol 3-phosphate  (cytosol)
   Genes: RR42_RS27640

61. diacylglycerol kinase (n-C16:1), EC 2.7.1.107
   ATP + 1,2-Diacyl-sn-glycerol dihexadec-9-enoyl ⇌ ADP + 1,2-dihexadec-9-enoyl-sn-glycerol 3-phosphate  (cytosol)
   Genes: RR42_RS05395

62. Phosphatidylglycerol synthase (n-C16:1), EC 2.7.8.5
   Glycerol-3-phosphate + CDP-1,2-dihexadec-9-enoylglycerol ⇌ CMP + Phosphatidylglycerophosphate dihexadec-9-enoyl  (cytosol)
   Genes: RR42_RS31035 and RR42_RS13995 and RR42_RS22425

63. phosphatidylglycerol phosphate phosphatase (n-C16:1), EC 3.1.3.27
   H2O + Phosphatidylglycerophosphate dihexadec-9-enoyl → Phosphate + H+ + Phosphatidylglycerol dihexadec-9-enoyl  (cytosol)
   Genes: RR42_RS17620

64. Lysophospholipase L1 (2-acylglycerophosphotidate, n-C16:1) (periplasm), EC 3.1.1.5
   H2O + 1-hexadec-9-enoyl-sn-glycerol 3-phosphate ⇌ 2 H+ + Glycerol-3-phosphate + hexadecenoate  (cytosol)
   Genes: RR42_RS32925 and RR42_RS22960 and RR42_RS22200 and RR42_RS20295

65. glycerol-3-phosphate acyltransferase (C16:0), EC 2.3.1.15
   2 H+ + Glycerol-3-phosphate + Palmitoyl-ACP → ACP + 1-hexadecanoyl-sn-glycerol 3-phosphate  (cytosol)
   Genes: RR42_RS14115 and RR42_RS03335

66. 1-hexadecanoyl-sn-glycerol 3-phosphate O-acyltransferase (n-C16:0), EC 2.3.1.51
   H+ + Palmitoyl-ACP + 1-hexadecanoyl-sn-glycerol 3-phosphate → ACP + 1,2-dihexadecanoyl-sn-glycerol 3-phosphate  (cytosol)
   Genes: RR42_RS31015 and RR42_RS15850

67. diacylglycerol kinase (n-C16:0), EC 2.7.1.107
   ATP + 1,2-Diacyl-sn-glycerol dihexadecanoyl ⇌ ADP + 1,2-dihexadecanoyl-sn-glycerol 3-phosphate  (cytosol)
   Genes: RR42_RS05395

68. CDP-diacylglycerol synthetase (n-C16:0), EC 2.7.7.41
   CTP + 1,2-dihexadecanoyl-sn-glycerol 3-phosphate ⇌ PPi + H+ + CDP-1,2-dihexadecanoylglycerol  (cytosol)
   Genes: RR42_RS31010 and RR42_RS11850

69. CDP-Diacylglycerol pyrophostatase (n-C16:0), EC 3.6.1.26
   H2O + CDP-1,2-dihexadecanoylglycerol → CMP + H+ + 1,2-dihexadecanoyl-sn-glycerol 3-phosphate  (cytosol)
   Genes: RR42_RS27640

70. Phosphatidylserine syntase (n-C16:0), EC 2.7.8.8
   L-Serine + CDP-1,2-dihexadecanoylglycerol → CMP + 2 H+ + phosphatidylserine dihexadecanoyl  (cytosol)
   Genes: RR42_RS27770 and RR42_RS05455

71. Phosphatidylserine decarboxylase (n-C16:0), EC 4.1.1.65
   2 H+ + phosphatidylserine dihexadecanoyl ⇌ CO2 + phosphatidylethanolamine dihexadecanoyl  (cytosol)
   Genes: RR42_RS05450

72. Lysophospholipase L1 (2-acylglycerophosphoglycerol, n-C16:1) (periplasm), EC 3.1.1.5
   H2O + 1-Acyl-sn-glycero-3-phosphoglycerol hexadec-9-enoyl ⇌ H+ + Glycerophosphoglycerol + hexadecenoate  (cytosol)
   Genes: RR42_RS32925 and RR42_RS22960 and RR42_RS22200 and RR42_RS20295

73. Glycerophosphodiester phosphodiesterase (Glycerophosphoglycerol), EC 3.1.4.46
   H2O + Glycerophosphoglycerol → H+ + Glycerol-3-phosphate + Glycerol  (cytosol)
   Genes: RR42_RS12950 and RR42_RS02710

74. Lysophospholipase L2 (2-acylglycerophosphoglycerol, n-C12:0), EC 3.1.1.5
   H2O + 2-Acyl-sn-glycero-3-phosphoglycerol dodecanoyl ⇌ H+ + ddca + Glycerophosphoglycerol  (cytosol)
   Genes: RR42_RS32925 and RR42_RS22960 and RR42_RS22200 and RR42_RS20295

75. Lysophospholipase L1 (2-acylglycerophosphoethanolamine, n-C12:0) (periplasm), EC 3.1.1.5
   H2O + 1-Acyl-sn-glycero-3-phosphoethanolamine dodecanoyl ⇌ H+ + Glycerophosphoethanolamine + ddca  (cytosol)
   Genes: RR42_RS32925 and RR42_RS22960 and RR42_RS22200 and RR42_RS20295

76. Lysophospholipase L2 (2-acylglycerophosphoethanolamine, n-C18:1), EC 3.1.1.5
   H2O + 2-Acyl-sn-glycero-3-phosphoethanolamine octadec-11-enoyl ⇌ H+ + Glycerophosphoethanolamine + octadecenoate  (cytosol)
   Genes: RR42_RS32925 and RR42_RS22960 and RR42_RS20295 and RR42_RS22200

77. Lysophospholipase L2 (2-acylglycerophosphoethanolamine, n-C14:0), EC 3.1.1.5
   H2O + 2-Acyl-sn-glycero-3-phosphoethanolamine tetradecanoyl ⇌ H+ + Glycerophosphoethanolamine + Myristic acid  (cytosol)
   Genes: RR42_RS32925 and RR42_RS22960 and RR42_RS22200 and RR42_RS20295

78. Lysophospholipase L2 (2-acylglycerophosphoethanolamine, n-C18:0), EC 3.1.1.5
   H2O + 2-Acyl-sn-glycero-3-phosphoethanolamine (n-C18:0) ⇌ H+ + Glycerophosphoethanolamine + ocdca  (cytosol)
   Genes: RR42_RS32925 and RR42_RS22960 and RR42_RS22200 and RR42_RS20295

79. Lysophospholipase L1 (2-acylglycerophosphoethanolamine, n-C14:0) (periplasm), EC 3.1.1.5
   H2O + 1-Acyl-sn-glycero-3-phosphoethanolamine tetradecanoyl ⇌ H+ + Glycerophosphoethanolamine + Myristic acid  (cytosol)
   Genes: RR42_RS32925 and RR42_RS22960 and RR42_RS22200 and RR42_RS20295

80. sn-Glycero-3-phosphoethanolamine glycerophosphohydrolase, EC 3.1.4.2, 3.1.4.46
   H2O + Glycerophosphoethanolamine → H+ + Glycerol-3-phosphate + Aminoethanol  (cytosol)
   Genes: RR42_RS12950 and RR42_RS02710

81. ethanolamine ammonia-lyase (acetaldehyde-forming), EC 4.3.1.7
   Aminoethanol → NH3 + Acetaldehyde  (cytosol)
   Genes: RR42_RS21320 or RR42_RS21325

82. Lysophospholipase L1 (2-acylglycerophosphoethanolamine, n-C16:0) (periplasm), EC 3.1.1.5
   H2O + 1-Acyl-sn-glycero-3-phosphoethanolamine hexadecanoyl ⇌ H+ + Palmitate + Glycerophosphoethanolamine  (cytosol)
   Genes: RR42_RS32925 and RR42_RS22960 and RR42_RS22200 and RR42_RS20295

83. Lysophospholipase L1 (2-acylglycerophosphoglycerol, n-C16:0) (periplasm), EC 3.1.1.5
   H2O + 1-Acyl-sn-glycero-3-phosphoglycerol hexadecanoyl ⇌ H+ + Palmitate + Glycerophosphoglycerol  (cytosol)
   Genes: RR42_RS32925 and RR42_RS22960 and RR42_RS22200 and RR42_RS20295

84. Lysophospholipase L2 (2-acylglycerophosphoglycerol, n-C16:0), EC 3.1.1.5
   H2O + 2-Acyl-sn-glycero-3-phosphoglycerol hexadecanoyl ⇌ H+ + Palmitate + Glycerophosphoglycerol  (cytosol)
   Genes: RR42_RS32925 and RR42_RS22960 and RR42_RS22200 and RR42_RS20295

85. Lysophospholipase L1 (2-acylglycerophosphoglycerol, n-C18:0) (periplasm), EC 3.1.1.5
   H2O + 1-Acyl-sn-glycero-3-phosphoglycerol octadecanoyl ⇌ H+ + ocdca + Glycerophosphoglycerol  (cytosol)
   Genes: RR42_RS32925 and RR42_RS22960 and RR42_RS22200 and RR42_RS20295

86. Lysophospholipase L2 (2-acylglycerophosphoglycerol, n-C18:0), EC 3.1.1.5
   H2O + 2-Acyl-sn-glycero-3-phosphoglycerol octadecanoyl ⇌ H+ + ocdca + Glycerophosphoglycerol  (cytosol)
   Genes: RR42_RS32925 and RR42_RS22960 and RR42_RS22200 and RR42_RS20295

87. Lysophospholipase L1 (2-acylglycerophosphoglycerol, n-C14:1) (periplasm), EC 3.1.1.5
   H2O + 1-Acyl-sn-glycero-3-phosphoglycerol tetradec-7-enoyl ⇌ H+ + Glycerophosphoglycerol + tetradecenoate  (cytosol)
   Genes: RR42_RS32925 and RR42_RS22960 and RR42_RS20295 and RR42_RS22200

88. Lysophospholipase L2 (2-acylglycerophosphoglycerol, n-C14:0), EC 3.1.1.5
   H2O + 2-Acyl-sn-glycero-3-phosphoglycerol tetradecanoyl ⇌ H+ + Glycerophosphoglycerol + Myristic acid  (cytosol)
   Genes: RR42_RS32925 and RR42_RS22960 and RR42_RS22200 and RR42_RS20295

89. Lysophospholipase L2 (2-acylglycerophosphoglycerol, n-C18:1), EC 3.1.1.5
   H2O + 2-Acyl-sn-glycero-3-phosphoglycerol octadec-11-enoyl ⇌ H+ + Glycerophosphoglycerol + octadecenoate  (cytosol)
   Genes: RR42_RS32925 and RR42_RS22960 and RR42_RS22200 and RR42_RS20295

90. Lysophospholipase L1 (2-acylglycerophosphoglycerol, n-C12:0) (periplasm), EC 3.1.1.5
   H2O + 1-Acyl-sn-glycero-3-phosphoglycerol dodecanoyl ⇌ H+ + ddca + Glycerophosphoglycerol  (cytosol)
   Genes: RR42_RS32925 and RR42_RS22960 and RR42_RS20295 and RR42_RS22200

91. Lysophospholipase L1 (2-acylglycerophosphoglycerol, n-C14:0) (periplasm), EC 3.1.1.5
   H2O + 1-Acyl-sn-glycero-3-phosphoglycerol tetradecanoyl ⇌ H+ + Glycerophosphoglycerol + Myristic acid  (cytosol)
   Genes: RR42_RS32925 and RR42_RS22960 and RR42_RS22200 and RR42_RS20295

92. Lysophospholipase L1 (2-acylglycerophosphoglycerol, n-C18:1) (periplasm), EC 3.1.1.5
   H2O + 1-Acyl-sn-glycero-3-phosphoglycerol octadec-11-enoyl ⇌ H+ + Glycerophosphoglycerol + octadecenoate  (cytosol)
   Genes: RR42_RS32925 and RR42_RS22960 and RR42_RS22200 and RR42_RS20295

93. Lysophospholipase L2 (2-acylglycerophosphoglycerol, n-C16:1), EC 3.1.1.5
   H2O + 2-Acyl-sn-glycero-3-phosphoglycerol hexadec-9-enoyl ⇌ H+ + Glycerophosphoglycerol + hexadecenoate  (cytosol)
   Genes: RR42_RS32925 and RR42_RS22960 and RR42_RS20295 and RR42_RS22200

94. Lysophospholipase L2 (2-acylglycerophosphoethanolamine, n-C16:1), EC 3.1.1.5
   H2O + 2-Acyl-sn-glycero-3-phosphoethanolamine hexadec-9-enoyl ⇌ H+ + Glycerophosphoethanolamine + hexadecenoate  (cytosol)
   Genes: RR42_RS32925 and RR42_RS22960 and RR42_RS20295 and RR42_RS22200

95. Lysophospholipase L1 (2-acylglycerophosphoethanolamine, n-C14:1) (periplasm), EC 3.1.1.5
   H2O + 1-Acyl-sn-glycero-3-phosphoethanolamine tetradec-7-enoyl ⇌ H+ + Glycerophosphoethanolamine + tetradecenoate  (cytosol)
   Genes: RR42_RS32925 and RR42_RS22960 and RR42_RS22200 and RR42_RS20295

96. 1-tetradec-7-enoyl-sn-glycerol 3-phosphate O-acyltransferase (n-C14:1), EC 2.3.1.51
   H+ + Tetradecenoyl-ACP + 1-tetradec-7-enoyl-sn-glycerol 3-phosphate → ACP + 1,2-ditetradec-7-enoyl-sn-glycerol 3-phosphate  (cytosol)
   Genes: RR42_RS31015 and RR42_RS15850

97. diacylglycerol kinase (n-C14:1), EC 2.7.1.107
   ATP + 1,2-Diacyl-sn-glycerol ditetradec-7-enoyl ⇌ ADP + 1,2-ditetradec-7-enoyl-sn-glycerol 3-phosphate  (cytosol)
   Genes: RR42_RS05395

98. CDP-diacylglycerol synthetase (n-C14:1), EC 2.7.7.41
   CTP + 1,2-ditetradec-7-enoyl-sn-glycerol 3-phosphate ⇌ PPi + H+ + CDP-1,2-ditetradec-7-enoylglycerol  (cytosol)
   Genes: RR42_RS31010 and RR42_RS11850

99. CDP-Diacylglycerol pyrophostatase (n-C14:1), EC 3.6.1.26
   H2O + CDP-1,2-ditetradec-7-enoylglycerol → CMP + H+ + 1,2-ditetradec-7-enoyl-sn-glycerol 3-phosphate  (cytosol)
   Genes: RR42_RS27640

100. Phosphatidylserine syntase (n-C14:1), EC 2.7.8.8
   L-Serine + CDP-1,2-ditetradec-7-enoylglycerol → CMP + 2 H+ + phosphatidylserine ditetradec-7-enoyl  (cytosol)
   Genes: RR42_RS27770 and RR42_RS05455

101. Phosphatidylserine decarboxylase (n-C14:1), EC 4.1.1.65
   2 H+ + phosphatidylserine ditetradec-7-enoyl ⇌ CO2 + phosphatidylethanolamine ditetradec-7-enoyl  (cytosol)
   Genes: RR42_RS05450

102. 1-octadecanoyl-sn-glycerol 3-phosphate O-acyltransferase (n-C18:0), EC 2.3.1.51
   2 H+ + Octadecanoyl-ACP + 1-octadecanoyl-sn-glycerol 3-phosphate → ACP + 1,2-dioctadecanoyl-sn-glycerol 3-phosphate  (cytosol)
   Genes: RR42_RS31015 and RR42_RS15850

103. CDP-diacylglycerol synthetase (n-C18:0), EC 2.7.7.41
   CTP + 1,2-dioctadecanoyl-sn-glycerol 3-phosphate ⇌ PPi + H+ + CDP-1,2-dioctadecanoylglycerol  (cytosol)
   Genes: RR42_RS31010 and RR42_RS11850

104. Phosphatidylserine syntase (n-C18:0), EC 2.7.8.8
   L-Serine + CDP-1,2-dioctadecanoylglycerol → CMP + 2 H+ + phosphatidylserine dioctadecanoyl  (cytosol)
   Genes: RR42_RS27770 and RR42_RS05455

105. Phosphatidylserine decarboxylase (n-C18:0), EC 4.1.1.65
   2 H+ + phosphatidylserine dioctadecanoyl ⇌ CO2 + phosphatidylethanolamine dioctadecanoyl  (cytosol)
   Genes: RR42_RS05450

106. CDP-Diacylglycerol pyrophostatase (n-C18:0), EC 3.6.1.26
   H2O + CDP-1,2-dioctadecanoylglycerol → CMP + H+ + 1,2-dioctadecanoyl-sn-glycerol 3-phosphate  (cytosol)
   Genes: RR42_RS27640

107. diacylglycerol kinase (n-C18:0), EC 2.7.1.107
   ATP + 1,2-Diacyl-sn-glycerol dioctadecanoyl ⇌ ADP + 1,2-dioctadecanoyl-sn-glycerol 3-phosphate  (cytosol)
   Genes: RR42_RS05395

108. sn-Glycero-3-phosphocholine glycerophosphohydrolase, EC 3.1.4.2, 3.1.4.46
   H2O + Glycerophosphocholine → H+ + Glycerol-3-phosphate + Choline  (cytosol)
   Genes: RR42_RS12950 and RR42_RS02710

109. Lysophospholipase L2 (2-acylglycerophosphoglycerol, n-C14:1), EC 3.1.1.5
   H2O + 2-Acyl-sn-glycero-3-phosphoglycerol tetradec-7-enoyl → H+ + Glycerophosphoglycerol + tetradecenoate  (cytosol)
   Genes: RR42_RS32925 and RR42_RS22960 and RR42_RS22200 and RR42_RS20295

110. Lysophospholipase L2 (2-acylglycerophosphoethanolamine, n-C14:1), EC 3.1.1.5
   H2O + 2-Acyl-sn-glycero-3-phosphoethanolamine tetradec-7-enoyl → H+ + Glycerophosphoethanolamine + tetradecenoate  (cytosol)
   Genes: RR42_RS32925 and RR42_RS22960 and RR42_RS22200 and RR42_RS20295

111. Lysophospholipase L1 (2-acylglycerophosphoethanolamine, n-C18:0) (periplasm), EC 3.1.1.5
   H2O + H+ + L-2-Lysophosphatidylethanolamine → Glycerophosphoethanolamine + ocdca  (cytosol)
   Genes: RR42_RS32925 and RR42_RS22960 and RR42_RS20295 and RR42_RS22200

112. Lysophospholipase L2 (2-acylglycerophosphotidate, n-C14:1), EC 3.1.1.5
   H2O + 2-tetradec-7-enoyl-sn-glycerol 3-phosphate → 2 H+ + Glycerol-3-phosphate + tetradecenoate  (cytosol)
   Genes: RR42_RS32925 and RR42_RS22960 and RR42_RS22200 and RR42_RS20295

Genes: RR42_RS32925, RR42_RS22960, RR42_RS22200, RR42_RS20295, RR42_RS31015, RR42_RS15850, RR42_RS21320, RR42_RS21325, RR42_RS05395, RR42_RS31010, RR42_RS11850, RR42_RS27770, RR42_RS05455, RR42_RS12950, RR42_RS02710, RR42_RS27640, RR42_RS05450, RR42_RS17620, RR42_RS01845, RR42_RS14115, RR42_RS03335, RR42_RS31035, RR42_RS13995, RR42_RS22425, RR42_RS13815

Subsystem: Glycerophospholipid metabolism